One subsystem of iCre1355_hetero (FarukEfe/McMasterU-iGEM-2025-Modelling), a genome-scale metabolic model of Chlamydomonas reinhardtii: 4 reactions and 3 genes.

1. S-adenosyl-L-methionine carboxy-lyase
   S-Adenosyl-L-methionine + H+ → S-Adenosylmethioninamine + CO2  (cytosol)
   Genes: Cre03.g205900.t1.2

2. S-adenosylmethioninamine:putrescine 3-aminopropyltransferase
   S-Adenosylmethioninamine + Putrescine → 5-Methylthioadenosine + Spermidine + H+  (cytosol)
   Genes: Cre12.g558450.t1.2

3. methylthioadenosine nucleosidase - adenosylhomocysteine nucleosidase, EC 3.2.2.16, 3.2.2.9
   5-Methylthioadenosine + H2O → Adenine + 5-Methylthio-D-ribose  (cytosol)
   Genes: Cre03.g162550.t1.1

4. S-adenosylmethioninamine:putrescine 3-aminopropyltransferase, mitochondria, EC 2.5.1.16
   S-Adenosylmethioninamine + Putrescine → 5-Methylthioadenosine + Spermidine + H+  (mitochondria)
   Genes: Cre12.g558450.t1.2

Genes: Cre03.g205900.t1.2, Cre12.g558450.t1.2, Cre03.g162550.t1.1

Subsystem: Methionine metabolism;Urea cycle and metabolism of amino groups